Dyadobacter_sp_SG02 (AuReMe/HoloInteract): tetrapyrrole biosynthesis II (from glycine)
Organism: Dyadobacter sp. SG02
3 reactions and 3 genes.

1. porphobilinogen synthase (PORPHOBILSYNTH-RXN)
   2 5-aminolevulinate -> H+ + 2 H2O + porphobilinogen  (cytosol)
   Genes: BMW93_RS29750

2. hydroxymethylbilane synthase (OHMETHYLBILANESYN-RXN)
   4 porphobilinogen + H2O -> preuroporphyrinogen + 4 ammonium  (cytosol)
   Genes: BMW93_RS22315

3. uroporphyrinogen-III synthase (UROGENIIISYN-RXN)
   preuroporphyrinogen -> uroporphyrinogen-III + H2O  (cytosol)
   Genes: BMW93_RS08950